Inositol phosphate metabolism in Clostridium bolteae 90B7
Subsystem of AGORA2 Clostridium bolteae 90B7, a genome-scale metabolic model of Clostridium bolteae 90B7, version 2.01. It holds 10 reactions and 6 genes.

- D-2,3-Diketo 4-deoxy-epi-inositol + Water => 5-Deoxy glucuronic acid + proton in the cytosol. D-2,3-Dikety 4-deoxy-epi-inisitol dehydratase (EC 3.7.1.22), encoded by HMPREF1096_RS15260. MetaNetX MNXR75503.
- 5-Deoxy glucuronic acid <=> 2-deoxy-5-keto-D-gluconic acid in the cytosol. 5-deoxy-glucuronate isomerase (EC 5.3.1.-) (EC 5.3.1.30), encoded by HMPREF1096_RS24210. MetaNetX MNXR18179.
- ATP + 2-deoxy-5-keto-D-gluconic acid => ADP + 6-phosphonato-5-dehydro-2-deoxy-D-gluconate(3-) + proton in the cytosol. 2-Deoxy-5-Keto-D-gluconate kinase (EC 2.7.1.92), encoded by HMPREF1096_RS24210 and unknown gene. MetaNetX MNXR8291.
- ATP + 1D-myo-inositol 1,3,4-trisphosphate(6-) => ADP + proton + 1D-myo-inositol 1,3,4,5-tetrakisphosphate(8-) in the cytosol. ATP:1D-Myo-Inositol-1, 3, 4-Trisphosphate 5-Phosphotransferase (EC 2.7.1.159), encoded by HMPREF1096_RS24110. Rhea 13256; KEGG R03428.
- ATP + 1D-myo-inositol 1,3,4-trisphosphate(6-) => ADP + proton + myo-inositol 1,3,4,6-tetrakisphosphate(8-) in the cytosol. Inositol-1, 3, 4-Trisphosphate 6-Kinase (EC 2.7.1.134), encoded by HMPREF1096_RS24110.
- Water + 1D-myo-inositol 1-phosphate(2-) => myo-inositol + hydrogenphosphate in the cytosol. Myo-Inositol 1-Phosphatase (EC 3.1.3.25), encoded by HMPREF1096_RS02760. Rhea 27673; KEGG R01185; MetaNetX MNXR101570.
- myo-inositol + Nicotinamide adenine dinucleotide => 2-Inosose + proton + Nicotinamide adenine dinucleotide - reduced in the cytosol. inositol 2 dehydrogenase (EC 1.1.1.18), encoded by HMPREF1096_RS18470. MetaNetX MNXR3109.
- Water + 1D-myo-inositol 3-phosphate(2-) => myo-inositol + hydrogenphosphate in the cytosol. Myo-Inositol 3-Phosphatase (EC 3.1.3.25), encoded by HMPREF1096_RS02760. Rhea 30742; KEGG R01187; MetaNetX MNXR101574.
- Water + 1D-myo-inositol 4-phosphate(2-) => myo-inositol + hydrogenphosphate in the cytosol. Myo-Inositol 4-Phosphatase (EC 3.1.3.25), encoded by HMPREF1096_RS02760. Rhea 30738; KEGG R01186; MetaNetX MNXR101579.
- ATP + 1-phosphatidyl-1D-myo-inositol 4-phosphate(3-) <=> ADP + proton + phosphatidylinositol 4,5-bisphosphate in the cytosol. ATP:1-phosphatidyl-1D-myo-inositol-4-phosphate 5-phosphotransferase, encoded by WP_002568178.1.

Genes: HMPREF1096_RS24210, HMPREF1096_RS15260, HMPREF1096_RS24110, HMPREF1096_RS18470, HMPREF1096_RS02760, WP_002568178.1